A KEGG organism pathway
Organism: Bifidobacterium dentium JCM 1195 = DSM 20436 (Prokaryotes > Bacteria > Actinomycetota > Bifidobacterium)
Genes are placed on KEGG's reference pathway by orthology. The organism may not use every step.

[Genes]
  BBDE_1331: peptidyl-prolyl cis-trans isomerase [K03767; EC 5.2.1.8]

The pathway described above: Viral life cycle - HIV-1 - Bifidobacterium dentium JCM 1195 = DSM 20436
KEGG pathway bdn03250
Class: Genetic Information Processing > Information processing in viruses
